AGORA2 Escherichia coli 99 1775: Tetrahydrobiopterin metabolism
Organism: Escherichia coli 99 1775
3 reactions and 2 genes.

1. 6, 7-Dihydropteridine Reductase, EC 1.5.1.34
   6,7-dihydrobiopterin + H+ + NADH → NAD+ + 5,6,7,8-tetrahydrobiopterin  (cytosol)
   Genes: BB93_RS20685
   MetaNetX MNXR97436

2. GTP Cyclohydrolase I, EC 3.5.4.16
   GTP + H2O → 7,8-dihydroneopterin 3-triphosphate(4-) + Formate + H+  (cytosol)
   Genes: 1005438.3.2574_1.peg
   Rhea 17476; KEGG R00424; MetaNetX MNXR100453

3. NADPH:6, 7-Dihydropteridine Oxidoreductase Ec:1.5.1.34
   6,7-dihydrobiopterin + H+ + NADPH → NADP+ + 5,6,7,8-tetrahydrobiopterin  (cytosol)
   Genes: BB93_RS20685
   MetaNetX MNXR105334